Exchange/demand reaction in Escherichia coli H591
Subsystem of AGORA2 Escherichia coli H591, a genome-scale metabolic model of Escherichia coli H591, version 2.01. It holds 583 reactions and 114 genes.

1. Demand for ATP, Cytosolic
   ATP + H2O => ADP + H+ + phosphate  (cytosol)

2. DNA replication
   => DNA replication  (cytosol)
   Genes: unknown genes and ECPG_RS17820 and ECPG_RS04125 and (WP_000059111.1 or ECPG_RS04710) and unknown gene and ECPG_RS17075 and ECPG_RS07930 and ECPG_RS21195 and unknown gene and ECPG_RS04715 and ECPG_RS08010 and (WP_000918827.1 or ECPG_RS07760) and ECPG_RS11155 and ECPG_RS00185 and (ECPG_RS04725 or WP_000072067.1) and unknown genes and ECPG_RS20480 and ECPG_RS03515 and (ECPG_RS0123015 or ECPG_RS11425 or ECPG_RS0125430 or ECPG_RS22925 or ECPG_RS02865 or ECPG_RS0123000 or WP_000290844.1)

3. Protein biosynthesis
   => Protein biosynthesis  (cytosol)
   Genes: ECPG_RS05445 and ECPG_RS09905 and unknown gene and ECPG_RS00960 and ECPG_RS14870 and (ECPG_RS03510 or ECPG_RS22075) and ECPG_RS20470 and ECPG_RS20955 and ECPG_RS18600 and ECPG_RS04705 and unknown gene and ECPG_RS06515 and ECPG_RS14175 and ECPG_RS03265 and ECPG_RS12755 and (WP_000004454.1 or ECPG_RS06720) and ECPG_RS10675 and ECPG_RS01870 and unknown gene and ECPG_RS15260 and ECPG_RS06955 and ECPG_RS06685 and ECPG_RS10245 and ECPG_RS02175 and ECPG_RS03255 and ECPG_RS06670 and ECPG_RS14860 and ECPG_RS06575 and ECPG_RS06595 and (ECPG_RS02540 or ECPG_RS08950) and ECPG_RS0125400 and ECPG_RS06665 and ECPG_RS06640 and ECPG_RS06520 and ECPG_RS06675 and unknown gene and ECPG_RS06635 and ECPG_RS14855 and ECPG_RS06560 and ECPG_RS06570 and ECPG_RS02190 and ECPG_RS05450 and ECPG_RS06630 and ECPG_RS06960 and ECPG_RS07765 and ECPG_RS06580 and ECPG_RS06565 and ECPG_RS05045 and ECPG_RS07145 and ECPG_RS06555 and ECPG_RS14865 and (ECPG_RS22080 or ECPG_RS06660) and ECPG_RS06585 and ECPG_RS06615 and ECPG_RS06610 and ECPG_RS06605 and ECPG_RS11205 and ECPG_RS07150 and ECPG_RS07250 and ECPG_RS02180 and ECPG_RS06600 and ECPG_RS06550 and ECPG_RS17870 and ECPG_RS00165 and ECPG_RS14125 and ECPG_RS18775 and ECPG_RS05040 and ECPG_RS06625 and ECPG_RS06310 and ECPG_RS00950 and ECPG_RS14875 and ECPG_RS06590 and ECPG_RS10230 and ECPG_RS03260 and ECPG_RS06650 and ECPG_RS06620 and ECPG_RS06645

4. RNA transcription
   => RNA transcription  (cytosol)
   Genes: ECPG_RS10410 and unknown genes and ECPG_RS03245 and (WP_001031057.1 or ECPG_RS07230) and (WP_000239730.1 or ECPG_RS04700) and ECPG_RS10240 and ECPG_RS06680 and ECPG_RS11785 and ECPG_RS07810 and (WP_000437371.1 or ECPG_RS07755) and ECPG_RS03250

Boundary reactions, cytosol, leaves the system: 4-Hydroxy-benzyl alcohol; 5-deoxyribose; 5-Methylthio-D-ribose; S-Adenosyl-4-methylthio-2-oxobutanoate; glycolaldehyde; Hydroquinone; Sodium; Biotin; 5-Deoxyadenosine; glycine betaine; KDO(2)-lipid IV(A) with laurate; [ThiS protein].

Boundary reactions, cytosol, both ways: 4,5-dihydroxy-2,3-pentanedione; Produced biomass; 5,6-Dimethylbenzimidazole; Sulfur; Thiocarboxy-[ThiS protein].

Boundary reactions, extracellular space, both ways: 1,5-Diaminopentane; 1-hydroxy S-ibuprofen; 1-hydroxy S-ibuprofen-glucuronide; 1-OH-midazolam-glucuronide; 1-OH-midazolam; 2-Dehydro-3-deoxy-D-gluconate; 2-Demethylmenaquinone 8; 2-hydroxy-atorvastatin-acid / ortho-hydroxy-atorvastatin acid; 2-hydroxy-atorvastatin-acyl-glucuronide; 2-hydroxy-atorvastatin-lactone / ortho-hydroxy-atorvastatin lactone; 2-hydroxy-atorvastatin-lactone-glucuronide; 2-hydroxy-S-ibuprofen; 2-hydroxy S-ibuprofen-glucuronide; 2-Hydroxyphenylacetate; 2-Oxobutanoate; 2-Hydroxycarbamazepine; 2-Hydroxy Carbamazepine Glucuronide; 2-Hydroxymetronidazole; 2-Hydroxymetronidazole Glucuronide; (3,4-dihydroxyphenyl)acetate; L-dopa; 3-hydroxy S-ibuprofen; 3-hydroxy S-ibuprofen-glucuronide; 3-Hydroxyphenylacetate; 3-methoxy-acetaminophen; 3-Hydroxycarbamazepine; 3-Hydroxy Carbamazepine Glucuronide; 3-Hydroxydesloratadine; 3-Hydroxydesloratadine Glucuronide; 3-Hydroxy N-Desethylamiodarone (3-Hydroxy_MDEA) (M8); 3-Hydroxy N-Desethylamiodarone Glucuronide (3-Hydroxy_MDEA_Glc) (M15); 3-Hydroxymorphinan; 3-Hydroxymorphinan O-Glucuronide; 4-Aminobutanoate; 4-Aminobenzoate; 4-Dehydroxytempol; 4-Dehydroxytempol 1-O-Glucuronide; 4-OH-midazolam-glucuronide; (4-hydroxyphenyl)acetaldehyde; 4-Hydroxydiclofenac; 4-Hydroxydiclofenac Glucuronide; 4-Hydroxybenzyl Ketoprofen; 4-Hydroxybenzyl Ketoprofen Glucuronide; 4-Hydroxy Levamisole (M1); 4-Hydroxy Levamisole Glucuronide; 4-Hydroxymethamphetamine; 4-Hydroxymethamphetamine Glucuronide; 4-Hydroxypropanolol; 4-Hydroxypropranolol Glucuronide; 4-Hydroxytriazolam; 4-Hydroxy Triazolam Glucuronide; 4-Hydroxyvoriconazole; 4-Hydroxyvoriconazole Glucuronide; 4-OH-midazolam; 5-Aminosalicylic Acid (Mesalamine); 5-Fluorouracil; 5-Methyltetrahydrofolate; 5-Hydroxy-Sulfapyridine; 5-Hydroxy-Sulfapyridine-O-Glucuronide; 5-hydroxy-fluvastatin; 5-hydroxy-fluvastatin-glucuronide; 6-beta-OH-gliclazide; 6-beta-OH-gliclazide-glucuronide; 6-hydroxy-fluvastatin; 6-hydroxy-fluvastatin-glucuronide; 7-Aminoclonazepam; 7-beta-OH-gliclazide; 7-beta-OH-gliclazide-glucuronide; 7-Dehydrochenodeoxycholate; 3alpha,12alpha-Dihydroxy-7-oxo-5beta-cholanate; 7-hydroxy-Efavirenz; 7-hydroxy-Efavirenz Glucuronide; 8,14-Dihydroxyefavirenz; 8,14-Dihydroxyefavirenz Glucuronide; 8-hydroxy-Efavirenz; 8-hydroxy-Efavirenz Glucuronide; chenodeoxycholate; L-cysteate(1-); N-Hydroxylated Phenacetin; N-Hydroxylated Phenacetin Glucuronide; R-6-Hydroxywarfarin; R-6-Hydroxywarfarin Glucuronate; R-7-Hydroxywarfarin; R-7-Hydroxy Warfarin Glucuronate; R-8-Hydroxywarfarin; R-8-Hydroxywarfarin Glucuronate; S-4-Hydroxywarfarin; S-4-Hydroxywarfarin Glucuronate; S-6-Hydroxywarfarin; S-6-Hydroxywarfarin Glucuronate; Acetate; N-Acetyl-5-Aminosalicylic Acid; Acetyl 4-Aminobenzoylglycine; Acetyl 4-Aminobenzoylglycine Glucuronide; Acetaldehyde; N-acetyl-D-glucosamine; N-Acetylisoniazid; acetaminophen/ paracetamol; Acetaminophen Glucuronide; Acetaminophen glucuronide; Adenosine; Adenosylcobalamin; 2-Oxoglutarate; D-alanine; L-alanine; L-alanyl-L-aspartate; L-alanyl-L-glutamine; L-alanyl-L-glutamate; L-alanylglycine; L-alanyl-L-histidine; L-alanyl-L-leucine; L-alanyl-L-threonine; Allantoin; 4-Hydroxyalprazolam; 4-Hydroxyalprazolam Glucuronide; Alpha-Hydroxyalprazolam; Alpha-Hydroxyalprazolam Glucuronide; Desmethylalfentanil (AM14); Desmethylalfentanil Glucuronide (AM14 Glucuronide); AM1c (cyclosporine); AM1c-glucuronide (cyclosporine); N-(4-Hydroxyphenyl)Propanamide (AM5); N-(4-Hydroxyphenyl)Propanamide Glucuronide (AM5 Glucuronide); Desmethylnoralfentanil (AM6); Desmethylnoralfentanil Glucuronide (AM6 Glucuronide); Amiodarone; Carboxylamiodarone (M12); Carboxylamiodarone Glucuronide (M19); Amiodarone Glucuronide (M16); 4-Aminobenzoylglycine; 4-Aminobenzoylglycine Glucuronide; Oxidation Product Of M3 M6; Amantadine M6 Glucuronide; 7-Amino Nitrozepam; L-arabinose; Arbutin; L-arginine; L-asparagine; arsenite; arsenate; L-aspartate; atorvastatin-acid; atorvastatin-acyl-glucuronide / G2; atorvastatin-ether-glucuronide -G1; atorvastatin-lactone; atorvastatin-lactone-ether-glucuronide / G3; (Bis-(P-Hydroxyphenyl)-Pyridyl-2-Methane; Bis-(P-Hydroxy-Phenyl)-Pyridyl-2-Methane Glucuronide; BILR 355; BILR M10.

Boundary reactions, extracellular space, both ways: BILR M12; BILR M14; BILR M15; BILR M16; BILR M7; Bosentan; Bosentan Glucuronide; Biotin; butanesulfonate; benzoate; Benzoic Acid Glucuronide; Benzamide; calcium(2+); S-carboxy ibuprofen; S-carboxy ibuprofen glucuronide; Cob(I)alamin; Cob(II)alamin; Carbamazepine; Carbamazepine Glucuronide; Cadmium; CD6168; CD6168 Glucuronide; cellobiose; L-cysteinylglycine; Chloramphenicol; Chloramphenicol 3-Glucuronide; Choline; Cholate; Citrate; Chloride; Celecoxib; Carboxycelecoxib; Carboxycelecoxib Glucuronide; Celecoxib Glucuronide; Clopidogrel Carboxylic Acid; Clopidogrel Acyl-Beta-D-Glucuronide; Carbon dioxide; Co2+; L-Carnitine; cerivastatin-M1; cerivastatin-M23; cytosine; crotonobetaine; Cu2+; cerivastatin-M1-glucuronide; cerivastatin-M23-glucuronide; Cyanate; Cytidine; Clonazepam; Deaminated Amiodarone (M5); Deaminated Amiodarone Glucuronide (M14); 2-deoxyadenosine; Diclofenac; Diclofenac Acyl Glucuronide; deoxycholic acid; Deoxycytidine; Di-N-Desethylamiodarone (DDEA); Di-N-Desethylamiodarone Glucuronide Conjugate (DDEA_Glc); Desmethylastemizole; Desmethylastemozole Glucuronide; Gemcitabine; 2,2-Difluorodeoxyuridine; glycochenodeoxycholate; Deoxyguanosine; 5,6-Dihydro-5-fluorouracil; 2,3-dihydroxicinnamic acid; 3-(2,3-Dihydroxyphenyl)propanoate; Digoxin; Digoxin 16-Glucuronide; Deoxyinosine; Deleobuvir; Deleobuvir Glucuronide; Dimethylamine; Dimethyl sulfide; Dimethyl sulfoxide; 5-O-Desmethyl Donepezil; 6-O-Desmethyldonepezil; Donepezil Metabolite M11; Donepezil Metabolite M12; Donepezil Metabolite M13; Donepezil Metabolite M14; Donepezil Metabolite M9; Etravarine Dihydroxylated (M4, M5, M6); Etravarine Dihydroxylated Glucuronide; Dihydroxyvoriconazole; Dihydroxyvoriconazole Glucuronide; Dopamine; 2-deoxy-D-ribose; Deoxyuridine; Dextrorphan; Dextrorphan O-Glucuronide; Efavirenz; Efavirenz Glucuronide; Eltrombopag; Eltrombopag Glucuronide (M2); Eltrombopag M3 (Glucuronide Conjugate); Eltrombopag M4 (Glucuronide Conjugate); Estradiol c; 17beta-estradiol 3-glucosiduronic acid; Estriol c; 16-Glucuronide-estriol; Estrone cytosol; estrone 3-glucosiduronic acid; Ethanolamine; ethanesulfonate; Ethanol; Ezetimibe; Ezetimibe Glucuronide; formaldehyde; 5-Fluorocytosine; Fe2+; Fe3+; Ferrichrome; Folate; Formate; D-Fructose; D-Fructuronate; L-Fucose 1-phosphate; Fumarate; fluvastatin; fluvstatin-glucuronide; des-isopropyl-dihydro-fluvastatin-tetranor; des-isopropyl-dihydro-fluvastatin-tetranor-glucuronide; D-Glucose 6-phosphate; D-Galactose; D-Galactarate; D-Galactonate; galactitol; D-Galacturonate; D-Glucosamine; gamma-butyrobetaine; glycocholate; glucuronide-conjugate of 3-methoxy-acetaminophen; D-glucose; D-gluconate; D-glucarate(2-); D-glucuronate; L-glutamine; Galantamine; Galantamine Glucuronide; L-glutamate; Glycine; Glycyl-L-asparagine; Glycyl-L-aspartate; glycine betaine; Glycerol; Glycerol 3-phosphate; glycolate; Gly-Cys; Glycyl-L-glutamine.

Boundary reactions, extracellular space, both ways: Glycyl-L-glutamate; Glycylleucine; Glycyl-L-methionine; Glycylphenylalanine; Glycylproline; Glycyl-L-tyrosine; Gemfibrozil; Gemfibrozil 1-O-Beta-Glucuronide; Gemfibrozil M1 (4-Ring Hydroxylated Metabolite); Gemfibrozil M2 (Benzyl Alcohol Metabolite); Gemfibrozil M3 (Benzoic Acid Metabolite); M3 Glucuronide; M2 Glucuronide; M1 Glucuronide; Guanosine; glucuronide-thiomethyl-acetaminophen conjugate; proton; Hydrogen; Water; Hexadecanoate (n-C16:0); hexanesulfonate; Hg2+; L-histidine; Hesperetin; Hesperetin 3,7-Diglucuronide; Hesperetin 3-O-Glucuronide (Aglycone Of Hesperidin); Hesperetin 3-O-Sulfate; Hesperetin 3-O-Glucuronide 7-Sulfate; Hesperetin 7-O-Glucuronide (Aglycone Of Hesperidin); Hesperetin 7-O-Sulfate; Hesperetin 7-O-Glucuronide 3-Sulfate; Hypoxanthine; ibuprofen-S; ibuprofen acyl glucuronide; L-Idonate; L-isoleucine; Indomethacin; Indomethacin Glucuronide; indole-3-acetate; Indole; Inosine; Indinavir; Indanyl Glucuronide M1; Isethionic acid; Isoniazid; Isosorbide 5-Mononitrate; Isosorbide 5-Mononitrate 2-Beta-D-Glucuronide; potassium; Ketoprofen (2-(3-Benzoylphenyl)Propionic Acid); Ketoprofen Glucuronide; D-lactate; L-lactate; Lactulose; Lactose; L-leucine; Losartan-E3174/ losartan-M6; Losartan; Losartan-N1-glucuronide; Losartan-M4 (glucuronide derivative); Losartan-N2-glucuronide / Losartan-M7; L-lysine; L-malate; Maltose; Maltohexaose; maltotriose; D-Mannose; D-Mannose 6-phosphate; mannotriose (beta-1,4); Midazolam; Midazolam Glucuronide; Midazolam-Glucuronide; Melibiose; methanol; D-Methionine; L-methionine; L-methionyl-L-alanine; L-methionine-R-sulfoxide; L-Methionine Sulfoxide; magnesium; Misonidazole; Misonidazole Glucuronide; Mn2+; D-Mannitol; 3-(n-Morpholino)Propanesulfonic Acid; Menaquinone 7; Menaquinone 8; Morphine; Morphine 3-Glucuronide; Morphine 6-Glucuronide; methanesulfonate; Metronidazole; Metronidazole Beta-D-Glucuronide; Sodium; Nicotinate; Nicotinamide; Nitrosochloramphenicol; Ammonium; NMN; Nitrite; Nitrate; Nisoldipine (M5); Nisoldipine (M5) Glucuronide; Norverapamil; Norverapamil Glucuronide; Nitrazepam, Benzalin, Neozepam; O2; octadecanoate (n-C18:0); O-Desmethylepigalantamine; O-Desmethylepigalantamine Glucuronide; O-Desmethylgalantamine; O-Desmethylgalantamine Glucuronide; Etravarine Monohydroxylated (M1, M2, M3); Etravarine Monohydroxylated Glucuronide (M7); P-Hydroxyphenobarbital; Phenobarbital O-Glucuronide; Ornithine; oxalate(2-); phenylacetate; Lead; p-Cresol; L-phenylalanine; Protoheme; p-hydroxyphenylpropionic acid; 3-(3-Hydroxyphenyl)Propionate Glucuronide; Phenacetin Glucuronide; hydrogenphosphate; Pimelate; (R)-Pantothenate; Propionate; Diphosphate; Phenylpropanoate; L-proline; Probenecid; Probenecid Acyl Beta-D-Glucuronide; Prontosil; Prontosil Glucuronide; Propranolol; Propranolol Glucuronide; Paroxetine Mi; Paroxetine Mii; Paroxetine Mii Glucuronide; Paroxetine Mi Glucuronide; Putrescine; pitavastatin; pitavastatin-glucuronide; pravastatin; pravastatin glucuronide; Pyridoxamine; Pyridoxal; Pyridoxine.

Boundary reactions, extracellular space, both ways: R406; Lactam N-Glucuronide Of R406; R529; Glucuronide R529; R788 (Fostamatinib); Regorafenib; regorafenib-N-ß-glucuronide; Repaglinide; Repaglinide Acyl-Beta-D-Glucuronide; D-ribose; Riboflavin; SKF 104557 (N-Despropyl Ropinirole); SKF 104557 Carbamyl Glucuronide; SKF 96990; SKF 96990 Glucuronide; Hydroxy Ropinirole; SKF 89124 Glucuronide; rosuvastatin; rosuvastatin-glucuronide; Salicin; Sb-611855 (Intermediate Of M3); Sb_Y (Intermediate Of M4); D-glucitol; SCH 488128; SCH 57871; SCH 57871 Glucuronide; selenate; selenite; D-serine; L-serine; Nw 1689 (N-Dealkylated Safinamide); Nw 1689 Acyl Glucuronide; Sulfathiazole; Sulfathiazole Glucuronide; Siroheme; simvastatin-acyl-glucuronide; 2-Sulfamoylacetylphenol; 2-Sulfamoylacetylphenol Glucuronide; simvastatin dihydroxy acid form; SN-38; SN38 glucuronide; sulfate; Spermidine; Sulfinpyrazone; Sulfinpyrazone Glucuronide; Sulfinpyrazone Sulfone; Sulfinpyrazone Sulfone Glucuronide; Sitagliptin; Sitagliptin M3 (Ether Glucuronide Conjugate Of A Hydroxylated Derivative); Sitagliptin M4 (N-Carbomyl Glucuronide Conjugate); Stachyose; Succinate; Sucrose; sulfoacetate; D-Tagaturonate; N-(2-Methyl-3-Chlorophenyl)-Anthranilic Acid; Taurine; taurocholate; taurochenodeoxycholate; Taurodeoxycholic acid; Troglitazone; Troglitazone Glucuronide; 5,6,7,8-Tetrahydrofolate; Thiamin; L-threonine; thiomethyl-sulphoxide-conjugate-acetaminophen; Thymidine; Tolfenamic Acid; Tolfenamic Acid 1A; Tolfenamic Acid 1B; Tolfenamic Acid 1X; Tolfenamic Acid 2; Tolfenamic Acid 2A; Tolfenamic Acid 3; Tolfenamic Acid 4; N-(2-Hydroxymethyl-3-Chlorophenyl)-Anthranilic Acid; N-(2-Hydroxymethyl-3-Chloro-4-Hydroxyphenyl)-Anthranilic Acid; N-(2-Formyl-3-Chlorophenyl) Anthranilic Acid; N-(2-Methyl-3- Chloro-4-Hydroxyphenyl)-Anthranilic Acid; Tolfenamic Acid M4A; N-(2-Methyl-3-Chloro-5-Hydroxyphenyl)-Anthranilic Acid; Tolfenamic Acid M5A; Tolfenamic Acid M5B; N-(2-Carboxy-3-Chlorophenyl)-Anthranilic Acid; N-(2-Methyl-3-Chloro-4-Metoxyphenyl)-Anthranilic Acid; Telmisartan; Telmisartan Glucuronide; trimethylamine; thiomethyl-conjugate-acetaminophen; Trimethylamine N-oxide; Tolcapone; Tolcapone N-Acetyl Amino Metabolite; Tolcapone N-Acetyl Amino Glucuronide; Tolcapone Amine Derivative; Tolcapone Amine Glucuronide; Tolcapone 3-Beta-D-Glucuronide; Tempol 1-O-Glucuronide And 4-O-Glucoside; Tempol 4-O-Glucoside; Tempol 4-O-Glucuronide; Tempol Hydroxylamine; Trehalose; L-tryptophan; thiomethyl-sulphoxide-acetaminophen-glucuronide; thiosulfate(2-); tetradecanoate (n-C14:0); L-tyrosine; uracil; Uridine; L-valine; Xanthine; aldehydo-D-xylose; Zinc.

Genes: ECPG_RS17820, ECPG_RS04125, WP_000059111.1, ECPG_RS04710, ECPG_RS17075, ECPG_RS07930, ECPG_RS21195, ECPG_RS04715, ECPG_RS08010, WP_000918827.1, ECPG_RS07760, ECPG_RS11155, ECPG_RS00185, ECPG_RS04725, WP_000072067.1, ECPG_RS20480, ECPG_RS03515, ECPG_RS0123015, ECPG_RS11425, ECPG_RS0125430, ECPG_RS22925, ECPG_RS02865, ECPG_RS0123000, WP_000290844.1, ECPG_RS05445, ECPG_RS09905, ECPG_RS00960, ECPG_RS14870, ECPG_RS03510, ECPG_RS22075, ECPG_RS20470, ECPG_RS20955, ECPG_RS18600, ECPG_RS04705, ECPG_RS06515, ECPG_RS14175, ECPG_RS03265, ECPG_RS12755, WP_000004454.1, ECPG_RS06720, ECPG_RS10675, ECPG_RS01870, ECPG_RS15260, ECPG_RS06955, ECPG_RS06685, ECPG_RS10245, ECPG_RS02175, ECPG_RS03255, ECPG_RS06670, ECPG_RS14860, ECPG_RS06575, ECPG_RS06595, ECPG_RS02540, ECPG_RS08950, ECPG_RS0125400, ECPG_RS06665, ECPG_RS06640, ECPG_RS06520, ECPG_RS06675, ECPG_RS06635, ECPG_RS14855, ECPG_RS06560, ECPG_RS06570, ECPG_RS02190, ECPG_RS05450, ECPG_RS06630, ECPG_RS06960, ECPG_RS07765, ECPG_RS06580, ECPG_RS06565, ECPG_RS05045, ECPG_RS07145, ECPG_RS06555, ECPG_RS14865, ECPG_RS22080, ECPG_RS06660, ECPG_RS06585, ECPG_RS06615, ECPG_RS06610, ECPG_RS06605, ECPG_RS11205, ECPG_RS07150, ECPG_RS07250, ECPG_RS02180, ECPG_RS06600, ECPG_RS06550, ECPG_RS17870, ECPG_RS00165, ECPG_RS14125, ECPG_RS18775, ECPG_RS05040, ECPG_RS06625, ECPG_RS06310, ECPG_RS00950, ECPG_RS14875, ECPG_RS06590, ECPG_RS10230, ECPG_RS03260, ECPG_RS06650, ECPG_RS06620, ECPG_RS06645, ECPG_RS10410, ECPG_RS03245, WP_001031057.1, ECPG_RS07230, WP_000239730.1, ECPG_RS04700, ECPG_RS10240, ECPG_RS06680, ECPG_RS11785, ECPG_RS07810, WP_000437371.1, ECPG_RS07755, ECPG_RS03250